model (lasillje/MSC-Thermo): Exchange and demand reactions
Organism: an organism or community that the file does not name
10 reactions.

Boundary reactions, extracellular space, enters the system: Acetate; Ammonia; O2; Phosphate; Sulfate.

Boundary reactions, extracellular space, leaves the system: co2tot; H2O; Biomass: total; Orotate C5H3N2O4.

Boundary reactions, extracellular space, both ways: H+.